# Porphyrin metabolism - Vibrio cholerae O1 2010EL-1786
KEGG pathway vce00860
Organism: Vibrio cholerae O1 2010EL-1786 (Prokaryotes > Bacteria > other Gammaproteobacteria > Vibrio)
Derived from the reference map by orthology, which does not show that the pathway is active here.
Class: Metabolism > Metabolism of cofactors and vitamins

Porphyrins are a group of chemical compounds with the backbone ring structure consisting of four linked pyrrole units. Metal complexes of porphyrins, as well as those of corrinoids with the one-carbon shorter ring structure, play important biological roles. They include iron-containing heme, magnesium-containing chlorophyll, nickel-containing coenzyme F430 and cobalt-containing cobamide (such as vitamin B12 coenzyme) as shown in this map.

[Heme biosynthesis, plants and bacteria, glutamate => heme (module M00121, complete in this genome)]
1) L-Glutamate => L-Glutamyl-tRNA(Glu). tRNA(Glu) + L-Glutamate + ATP <=> L-Glutamyl-tRNA(Glu) + Diphosphate + AMP (R05578, EC 6.1.1.17). Catalysed by glutamyl-tRNA synthetase: gltX (Vch1786_I1707).
2) L-Glutamyl-tRNA(Glu) => (S)-4-Amino-5-oxopentanoate. L-Glutamyl-tRNA(Glu) + NADPH + H+ <=> (S)-4-Amino-5-oxopentanoate + tRNA(Glu) + NADP+ (R04109, EC 1.2.1.70). Catalysed by glutamyl-tRNA reductase: hemA (Vch1786_I1668).
3) (S)-4-Amino-5-oxopentanoate => 5-Aminolevulinate. 5-Aminolevulinate <=> (S)-4-Amino-5-oxopentanoate (R02272, EC 5.4.3.8). Catalysed by glutamate-1-semialdehyde 2,1-aminomutase: Vch1786_I0033.
4) 5-Aminolevulinate => Porphobilinogen. 2 5-Aminolevulinate <=> Porphobilinogen + 2 H2O (R00036, EC 4.2.1.24). Catalysed by porphobilinogen synthase: hemB (Vch1786_I2303).
5) Porphobilinogen => Hydroxymethylbilane. 4 Porphobilinogen + H2O <=> Hydroxymethylbilane + 4 Ammonia (R00084, EC 2.5.1.61). Catalysed by hydroxymethylbilane synthase: hemC (Vch1786_I2288).
6) Hydroxymethylbilane => Uroporphyrinogen III. Hydroxymethylbilane <=> Uroporphyrinogen III + H2O (R03165, EC 4.2.1.75). Catalysed by uroporphyrinogen-III synthase: hemD (Vch1786_I2289).
7) Uroporphyrinogen III => Coproporphyrinogen III. Uroporphyrinogen III <=> Coproporphyrinogen III + 4 CO2 (R03197, EC 4.1.1.37). Catalysed by uroporphyrinogen decarboxylase: hemE (Vch1786_I2625).
8) Coproporphyrinogen III => Protoporphyrinogen IX. Coproporphyrinogen III + Oxygen <=> Protoporphyrinogen IX + 2 CO2 + 2 H2O (R03220, EC 1.3.3.3). Catalysed by coproporphyrinogen III oxidase: hemF (Vch1786_I2357). Alternatively: Coproporphyrinogen III + 2 S-Adenosyl-L-methionine <=> Protoporphyrinogen IX + 2 CO2 + 2 L-Methionine + 2 5'-Deoxyadenosine (R06895, EC 1.3.98.3). Catalysed by oxygen-independent coproporphyrinogen III oxidase: Vch1786_I2292.
9) Protoporphyrinogen IX => Protoporphyrin. Protoporphyrinogen IX + 3 Quinone <=> Protoporphyrin + 3 Hydroquinone (R09489, EC 1.3.5.3). Catalysed by menaquinone-dependent protoporphyrinogen oxidase: hemG (Vch1786_I2430).
10) Protoporphyrin => Heme. Protoporphyrin + Fe2+ <=> Heme + 2 H+ (R00310, EC 4.98.1.1). Catalysed by protoporphyrin/coproporphyrin ferrochelatase: hemH (Vch1786_I0490).

[Cobalamin biosynthesis, cobyrinate a,c-diamide => cobalamin (module M00122, complete in this genome)]
1) Cob(II)yrinate a,c diamide => Adenosyl cobyrinate a,c diamide. 2 ATP + 2 Cob(II)yrinate a,c diamide + [Reduced NADPH---hemoprotein reductase] <=> 2 Triphosphate + 2 Adenosyl cobyrinate a,c diamide + [Oxidized NADPH---hemoprotein reductase] (R12184, EC 2.5.1.17). Catalysed by cob(I)alamin adenosyltransferase: Vch1786_I0544.
2) Adenosyl cobyrinate a,c diamide => Adenosyl cobyrinate hexaamide. Adenosyl cobyrinate a,c diamide + 4 L-Glutamine + 4 ATP + 4 H2O <=> Adenosyl cobyrinate hexaamide + 4 L-Glutamate + 4 Orthophosphate + 4 ADP (R05225, EC 6.3.5.10). Catalysed by adenosylcobyric acid synthase: cobQ (Vch1786_II0412).
3) Adenosyl cobyrinate hexaamide => Adenosyl cobinamide. ATP + Adenosyl cobyrinate hexaamide + (R)-1-Aminopropan-2-ol <=> ADP + Orthophosphate + Adenosyl cobinamide (R07302, EC 6.3.1.10). Catalysed by adenosylcobinamide-phosphate synthase: Vch1786_I1869.
4) Adenosyl cobinamide => Adenosyl cobinamide phosphate. Adenosyl cobinamide + ATP <=> Adenosyl cobinamide phosphate + ADP (R05221, EC 2.7.1.156). Catalysed by adenosylcobinamide kinase / adenosylcobinamide-phosphate guanylyltransferase: cobU (Vch1786_I0744). Alternatively: Adenosyl cobinamide + GTP <=> Adenosyl cobinamide phosphate + GDP (R06558, EC 2.7.1.156). Catalysed by adenosylcobinamide kinase / adenosylcobinamide-phosphate guanylyltransferase: cobU.
Alternative to steps 3-4: Adenosyl cobyrinate hexaamide => Adenosyl cobinamide phosphate. Adenosyl cobyrinate hexaamide + D-1-Aminopropan-2-ol O-phosphate + ATP <=> Adenosyl cobinamide phosphate + ADP + Orthophosphate (R06529, EC 6.3.1.10). Catalysed by adenosylcobinamide-phosphate synthase: Vch1786_I1869.
5) Adenosyl cobinamide phosphate => Adenosine-GDP-cobinamide. Adenosyl cobinamide phosphate + GTP <=> Adenosine-GDP-cobinamide + Diphosphate (R05222, EC 2.7.7.62). Catalysed by adenosylcobinamide kinase / adenosylcobinamide-phosphate guanylyltransferase: cobU.
6) New starting compound: Dimethylbenzimidazole => N1-(5-Phospho-alpha-D-ribosyl)-5,6-dimethylbenzimidazole. Nicotinate D-ribonucleotide + Dimethylbenzimidazole <=> Nicotinate + N1-(5-Phospho-alpha-D-ribosyl)-5,6-dimethylbenzimidazole + H+ (R04148, EC 2.4.2.21). Catalysed by nicotinate-nucleotide--dimethylbenzimidazole phosphoribosyltransferase: cobT (Vch1786_I0742).
7) N1-(5-Phospho-alpha-D-ribosyl)-5,6-dimethylbenzimidazole => alpha-Ribazole. N1-(5-Phospho-alpha-D-ribosyl)-5,6-dimethylbenzimidazole + H2O <=> alpha-Ribazole + Orthophosphate (R04594, EC 3.1.3.73). Catalysed by alpha-ribazole phosphatase: Vch1786_I0745.
8) Adenosine-GDP-cobinamide + alpha-Ribazole => Cobamide coenzyme. Cobamide coenzyme + GMP <=> Adenosine-GDP-cobinamide + alpha-Ribazole (R05223, EC 2.7.8.26). Catalysed by adenosylcobinamide-GDP ribazoletransferase: cobS (Vch1786_I0743).

[Siroheme biosynthesis, glutamyl-tRNA => siroheme (module M00846, partly present)]
1) L-Glutamyl-tRNA(Glu) => (S)-4-Amino-5-oxopentanoate. Reaction R04109 (hemA), as in step 2 of module M00121.
2) (S)-4-Amino-5-oxopentanoate => 5-Aminolevulinate. Reaction R02272 (Vch1786_I0033), as in step 3 of module M00121.
3) 5-Aminolevulinate => Porphobilinogen. Reaction R00036 (hemB), as in step 4 of module M00121.
4) Porphobilinogen => Hydroxymethylbilane. Reaction R00084 (hemC), as in step 5 of module M00121.
5) Hydroxymethylbilane => Uroporphyrinogen III. Reaction R03165 (hemD), as in step 6 of module M00121.
6) Uroporphyrinogen III => Precorrin 2. 2 S-Adenosyl-L-methionine + Uroporphyrinogen III <=> 2 S-Adenosyl-L-homocysteine + Precorrin 2 (R03194, EC 2.1.1.107). Catalysed by uroporphyrin-III C-methyltransferase: cysG (Vch1786_I2056); uroporphyrin-III C-methyltransferase: Vch1786_I2290.
7) Precorrin 2 => Sirohydrochlorin. Precorrin 2 + NAD+ <=> Sirohydrochlorin + NADH + H+ (R03947, EC 1.3.1.76). Catalysed by precorrin-2 dehydrogenase: Vch1786_I0864.
8) Sirohydrochlorin => Siroheme. Reaction R02864. No gene is listed for this step.

[Further reactions]
Hydrogenobyrinate a,c diamide => Cob(II)yrinate a,c diamide. Hydrogenobyrinate a,c diamide + Cobalt ion + ATP + H2O <=> Cob(II)yrinate a,c diamide + Orthophosphate + ADP + H+ (R05227, EC 6.6.1.2). Catalysed by cobaltochelatase CobS: Vch1786_I0135.
Coproporphyrin III => Fe-coproporphyrin III. Fe-coproporphyrin III + 2 H+ <=> Coproporphyrin III + Fe2+ (R11329, EC 4.99.1.9). Catalysed by protoporphyrin/coproporphyrin ferrochelatase: hemH.
Cob(I)yrinate a,c diamide => Adenosyl cobyrinate a,c diamide. Cob(I)yrinate a,c diamide + ATP <=> Adenosyl cobyrinate a,c diamide + Triphosphate (R05220, EC 2.5.1.17). Catalysed by cob(I)alamin adenosyltransferase: Vch1786_I0544.
Uroporphyrinogen I => Coproporphyrinogen I. Uroporphyrinogen I <=> Coproporphyrinogen I + 4 CO2 (R04972, EC 4.1.1.37). Catalysed by uroporphyrinogen decarboxylase: hemE.
Fe2+ => Fe3+. Oxygen + 4 Fe2+ + 4 H+ <=> 4 Fe3+ + 2 H2O (R00078, EC 1.16.3.1). Catalysed by bacterioferritin: bfr (Vch1786_I2668).
Heme => Biliverdin-IX-delta + Fe2+. Heme + 3 Reduced acceptor + 3 Oxygen <=> Biliverdin-IX-delta + CO + Fe2+ + 3 Acceptor + 3 H2O (R11816, EC 1.14.99.58). Catalysed by heme oxygenase (biliverdin-IX-beta and delta-forming): Vch1786_II0593.
Heme => Biliverdin-IX-beta + Fe2+. Heme + 3 Reduced acceptor + 3 Oxygen <=> Biliverdin-IX-beta + CO + Fe2+ + 3 Acceptor + 3 H2O (R11817, EC 1.14.99.58). Catalysed by heme oxygenase (biliverdin-IX-beta and delta-forming): Vch1786_II0593.
Cob(I)alamin => Cobamide coenzyme. ATP + Cob(I)alamin <=> Triphosphate + Cobamide coenzyme (R01492, EC 2.5.1.17). Catalysed by cob(I)alamin adenosyltransferase: Vch1786_I0544.
Cobinamide => Adenosyl cobinamide. ATP + Cobinamide <=> Triphosphate + Adenosyl cobinamide (R07268, EC 2.5.1.17). Catalysed by cob(I)alamin adenosyltransferase: Vch1786_I0544.

[Compounds on the reference map, across all species]
L-Glutamate; Heme; Glycine; L-Threonine; Cobamide coenzyme; 5-Aminolevulinate; Bilirubin; Biliverdin; Cytochrome c; Cob(II)alamin; Siroheme; Cob(I)alamin; Porphobilinogen; Aquacob(III)alamin; Hydroxymethylbilane; Uroporphyrinogen III; Protoporphyrinogen IX; Hemoglobin; Chlorophyllide; Protoporphyrin; Precorrin 2; Uroporphyrin III; 4,5-Dioxopentanoate; Cyanocobalamin; Protochlorophyllide; L-Glutamyl-tRNA(Glu); Transferrin[Fe(II)]2; Dimethylbenzimidazole; Transferrin[Fe(III)]2; (R)-1-Aminopropan-2-ol; Coproporphyrinogen III; Aminoimidazole ribotide; Magnesium protoporphyrin; (S)-4-Amino-5-oxopentanoate; D-1-Aminopropan-2-ol O-phosphate; Magnesium protoporphyrin monomethyl ester; N1-(5-Phospho-alpha-D-ribosyl)-5,6-dimethylbenzimidazole; Chlorophyll a; Chlorophyll b; Uroporphyrinogen I; Uroporphyrin I; Coproporphyrinogen I; Coproporphyrin I; Coproporphyrin III; Precorrin 3A; Cobyrinate; Cobinamide; alpha-Ribazole; Coenzyme F430; Sirohydrochlorin; Apoferritin; Apotransferrin; Oxyhemoglobin; Myoglobin; Cytochrome a; Catalase; Peroxidase; (3Z)-Phycocyanobilin; Bilirubin beta-diglucuronide; L-Urobilinogen; I-Urobilinogen; D-Urobilinogen; L-Urobilin; Urobilin; D-Urobilin; Pheophytin a; Bacteriopheophytin; (3Z)-Phycoerythrobilin; (3Z)-Phytochromobilin; Precorrin 6Y; Precorrin 6X; Hydrogenobyrinate; Precorrin 3B; Precorrin 4; Precorrin 8X; Precorrin 5; Hydrogenobyrinate a,c diamide; Cob(II)yrinate a,c diamide; Cob(I)yrinate a,c diamide; Adenosyl cobyrinate a,c diamide; Adenosyl cobyrinate hexaamide; Adenosyl cobinamide; Adenosyl cobinamide phosphate; Adenosine-GDP-cobinamide; Bacteriochlorophyll a; Bacteriochlorophyll b; Cobalt-sirohydrochlorin; Cobalt-precorrin 4; Cobalt-precorrin 6; Cobalt-dihydro-precorrin 6; Cobalt-precorrin 8; 15,16-Dihydrobiliverdin; 13(1)-Hydroxy-magnesium-protoporphyrin IX 13-monomethyl ester; 13(1)-Oxo-magnesium-protoporphyrin IX 13-monomethyl ester; Divinylprotochlorophyllide; Divinyl chlorophyllide a; Divinylchlorophyll a; Zn-Bacteriochlorophyll a; L-Threonine O-3-phosphate; Fe2+; Fe3+; Heme A; Heme O; Cobalt-precorrin 5A; Cobalt-precorrin 5B; Cobalt-precorrin 7; 7(1)-Hydroxychlorophyllide a; Chlorophyllide b; Cobalt-factor III; Pheophorbide a; Red chlorophyll catabolite; Pyropheophorbide a; Primary fluorescent chlorophyll catabolite; 7(1)-Hydroxychlorophyll a; 3-Vinylbacteriochlorophyllide a; 3-Hydroxyethylbacteriochlorophyllide a; 3-Hydroxyethylchlorophyllide a; Bacteriochlorophyllide a; Bacteriochlorophyllide b; 8-Ethyl-12-methyl-3-vinylbacteriochlorophyllide d; Bacteriochlorophyllide d; Bacteriochlorophyllide c; Bacteriochlorophyll d; Bacteriochlorophyll c; Ferritin; 5-Oxo-delta-bilirubin; Geranylgeranyl bacteriochlorophyllide a; Fe-coproporphyrin III; 8,12-Diethyl-3-vinylbacteriochlorophyllide d; 12-Ethyl-8-propyl-3-vinylbacteriochlorophyllide d; 12-Ethyl-8-isobutyl-3-vinylbacteriochlorophyllide d; 8-Ethyl-12-methylbacteriochlorophyllide d; 8,12-Diethylbacteriochlorophyllide d; 12-Ethyl-8-propylbacteriochlorophyllide d; 12-Ethyl-8-isobutylbacteriochlorophyllide d; Geranylgeranyl bacteriochlorophyllide b; Nickel-sirohydrochlorin; Nickel-sirohydrochlorin a,c-diamide; 15,17(3)-Seco-F430-17(3)-acid; Bacteriochlorophyllide e; Biliverdin-IX-delta; Biliverdin-IX-beta; 5-Hydroxybenzimidazole; 12,18-Didecarboxysiroheme; Dihydro-heme d1; Heme d1; 5-Methoxybenzimidazole; 5-Methoxy-6-methylbenzimidazole

[Modules complete in this genome]
Heme biosynthesis, plants and bacteria, glutamate => heme (M00121)
Cobalamin biosynthesis, cobyrinate a,c-diamide => cobalamin (M00122)

[Related pathways]
Purine metabolism; Alanine, aspartate and glutamate metabolism; Glycine, serine and threonine metabolism; Riboflavin metabolism
